Intracellular source/sink in Pseudomonas putida KT2440
Subsystem of m9-EX_glc_e7.44-imipenem_7minContext_Model (extrevaro/e-merlin), a genome-scale metabolic model of Pseudomonas putida KT2440. It holds 1 reaction.
The model file names no subsystems; reactions are grouped by the subsystem or pathway that their identifiers have in BiGG, VMH, KEGG or MetaCyc, so a group may be only a fragment of its pathway.

Boundary reactions, cytosol, enters the system: Peptide pqqA from Pseudomonas putida MWTKPAYTDLRIGFEVTMYFANR.